One subsystem of Path2Models BMID000000141531, a genome-scale metabolic model of Methylotenera sp. (strain 301): 5 reactions and 4 genes.
The model assigns no subsystems; reactions are grouped by the KEGG pathway of their KEGG reaction, so a group may be only a fragment of its pathway. Arrows are two-way because the pipeline did not curate directions.

- H(+) + NADH(2-) + benzene + dioxygen <=> cis-1,2-dihydrobenzene-1,2-diol + NAD(+) in the intracellular. benzene,NADH:oxygene 1,2-oxidoreductase (EC 1.14.12.3), encoded by M301_0845.
- 2 H(+) + reduced ferredoxin + 4-hydroxybenzoyl-CoA(4-) <=> oxidized ferredoxin + H2O + benzoyl-CoA in the intracellular. benzoyl-CoA:acceptor oxidoreductase (EC 1.3.7.9), no gene assigned.
- diphosphate(3-) + AMP + 4-hydroxybenzoyl-CoA(4-) <=> CoA + 4-hydroxybenzoate + ATP in the intracellular. 4-Hydroxybenzoate:CoA ligase (AMP-forming) (EC 6.2.1.27), encoded by MetaCyc_GHRP_726_MONOMER.
- H2O + crotonoyl-CoA(4-) <=> (S)-3-hydroxybutanoyl-CoA(4-) in the intracellular. (S)-3-Hydroxybutanoyl-CoA hydro-lyase (EC 4.2.1.-, 4.2.1.116, 4.2.1.17, 4.2.1.55), encoded by MetaCyc_GHRP_2522_MONOMER.
- (3E)-2-oxohex-3-enedioate <=> (3E)-2-oxohex-3-enedioate in the intracellular. R03966 (EC 5.3.2.-, 5.3.2.6), encoded by M301_0709.

Genes: M301_0845, M301_0709, MetaCyc_GHRP_726_MONOMER, MetaCyc_GHRP_2522_MONOMER

Subsystem: Benzoate degradation